One subsystem of AGORA2 Escherichia coli O104 H4 str GOS2, a genome-scale metabolic model of Escherichia coli O104 H4 str GOS2, version 2.01: 10 reactions and 23 genes.

reaction | equation | compartment | EC | gene rule | PMID
3, 4-Dihydroxyphenylethyleneglycol:NAD+ Oxidoreductase | 3,4-Dihydroxymandelaldehyde + H+ + NADH ⇌ 3,4-Dihydroxyphenylethyleneglycol + NAD+ | cytosol | 1.1.1.1 | WP_001386983.1 or IQC_RS0108040 or IQC_RS0105060 or IQC_RS0101865 or WP_000061766.1 or WP_000737352.1 or IQC_RS0113580 or IQC_RS1000000130730 or IQC_RS0121930 or IQC_RS0125670 | -
Arogenate dehydrogenase (NAD+) | L-Arogenate + NAD+ ⇌ CO2 + NADH + L-tyrosine | cytosol | 1.3.1.43 | 1038927.5.1728_10_23.peg | -
2-iminoacetate synthase | S-Adenosyl-L-methionine + NADPH + L-tyrosine ⇌ 5-Deoxyadenosine + H+ + Iminoglycine + L-methionine + NADP+ + p-Cresol | cytosol | - | 1038927.5.1483.peg | -
Tyrosine Transaminase | 2-Oxoglutarate + L-tyrosine ⇌ 3-(4-hydroxyphenyl)pyruvate + L-glutamate | cytosol | 2.6.1.1, 2.6.1.5, 2.6.1.57, 2.6.1.9 | 1038927.5.2178_20.peg or 1038927.5.4030_21.peg or 1038927.5.4351_21.peg or 1038927.5.44_16.peg or 1038927.5.4654_21.peg | -
4-Hydroxyphenylpyruvate:oxygen oxidoreductase (decarboxylating) | 2 3-(4-hydroxyphenyl)pyruvate + O2 → 2 4-hydroxyphenylacetate + 2 CO2 | cytosol | - | WP_000815352.1 | -
3-Maleylpyruvate cis-trans-isomerase | Maleylpyruvate ⇌ 3-Fumarylpyruvate | cytosol | - | WP_000969376.1 or WP_000861334.1 | -
prephenate dehydrogenase | NAD+ + Prephenate → 3-(4-hydroxyphenyl)pyruvate + CO2 + NADH | cytosol | 1.3.1.12 | 1038927.5.1728_10_23.peg | -
PrephenateNADP+ oxidoreductase(decarboxylating) | NADP+ + Prephenate → 3-(4-hydroxyphenyl)pyruvate + CO2 + NADPH | cytosol | 1.3.1.13 | IQC_RS0108815 | -
ATP:[protein]-L-tyrosine O-phosphotransferase (receptor-type) | ATP + H+ + Protein tyrosine ⇌ Protein Tyrosine Phosphate + ADP | cytosol | - | WP_000898149.1 | -
Tyramine:Oxygen Oxidoreductase (Deaminating) (Flavin-Containing) (Cytosol) | H2O + O2 + Tyramine → (4-hydroxyphenyl)acetaldehyde + Hydrogen peroxide + Ammonium | cytosol | 1.4.3.21, 1.4.3.4, 1.4.9.2, 1.4.99.4 | IQC_RS0125905 | -

Genes: 1038927.5.1483.peg, WP_001386983.1, IQC_RS0108040, IQC_RS0105060, IQC_RS0101865, WP_000061766.1, WP_000737352.1, IQC_RS0113580, IQC_RS1000000130730, IQC_RS0121930, IQC_RS0125670, WP_000815352.1, 1038927.5.1728_10_23.peg, WP_000969376.1, WP_000861334.1, IQC_RS0108815, WP_000898149.1, IQC_RS0125905, 1038927.5.2178_20.peg, 1038927.5.4030_21.peg, 1038927.5.4351_21.peg, 1038927.5.44_16.peg, 1038927.5.4654_21.peg

Subsystem: Tyrosine metabolism